Organism: Homo sapiens
Category: Metabolic

Summary
A triglyceride (TG, triacylglycerol, TAG, or triacylglyceride) is an ester derived from glycerol and three fatty acids. Triglycerides are the main constituents of body fat in humans and other animals, as well as vegetable fat. They are also present in the blood to enable the bidirectional transference of adipose fat and blood glucose from the liver, and are a major component of human skin oils. (Wikipedia) De novo biosynthesis of triglycerides is also known as the phosphatidic acid pathway, and it is mainly associated with the liver and adipose tissue. All membrane-localized enzymes are coloured dark green in the image. First, dihydroxyacetone phosphate (or glycerone phosphate) from glycolysis is used by the cytosolic enzyme glycerol-3-phosphate dehydrogenase [NAD(+)] to synthesize sn-glycerol 3-phosphate. Second, the mitochondrial outer membrane enzyme glycerol-3-phosphate acyltransferase esterifies an acyl-group to the sn-1 position of sn-glycerol 3-phosphate to form 1-acyl-sn-glycerol 3-phosphate (lysophosphatidic acid or LPA). The next three steps are localized to the endoplasmic reticulum membrane. The enzyme 1-acyl-sn-glycerol-3-phosphate acyltransferase converts LPA into phosphatidic acid (1,2-diacyl-sn-glycerol 3-phosphate) by esterifying an acyl-group to the sn-2 position of the glycerol backbone. Next, magnesium-dependent phosphatidate phosphatase catalyzes the conversion of phosphatidic acid into diacylglycerol. Last, the enzyme diacylglycerol O-acyltransferase synthesizes triacylglycerol from diacylglycerol and a fatty acyl-CoA.

Steps
1. NADH + Dihydroxyacetone phosphate + Hydrogen Ion => NAD + Glycerol 3-phosphate; catalyst: Glycerol-3-phosphate dehydrogenase [NAD(+)], cytoplasmic (GPD1)
2. Docosanoyl-CoA + Glycerol 3-phosphate => Coenzyme A + LPA(22:0/0:0); catalyst: Glycerol-3-phosphate acyltransferase 1, mitochondrial (GPAM)
3. Tetradecanoyl-CoA + LPA(22:0/0:0) => Coenzyme A + PA(22:0/14:0); catalyst: 1-acyl-sn-glycerol-3-phosphate acyltransferase alpha (AGPAT1)
4. Water + PA(22:0/14:0) => DG(22:0/14:0/0:0) + Phosphate; catalyst: Phosphatidate phosphatase LPIN1 (LPIN1)
5. Nervonoyl-CoA + DG(22:0/14:0/0:0) => Coenzyme A + TG(22:0/14:0/24:1(15Z)); catalyst: Diacylglycerol O-acyltransferase 1 (DGAT1)

Linked pathways
Glycolysis via Dihydroxyacetone phosphate

Proteins
Glycerol-3-phosphate acyltransferase 1, mitochondrial (GPAM, Q9HCL2); Glycerol-3-phosphate dehydrogenase [NAD(+)], cytoplasmic (GPD1, P21695); 1-acyl-sn-glycerol-3-phosphate acyltransferase alpha (AGPAT1, Q99943); Diacylglycerol O-acyltransferase 1 (DGAT1, O75907); Phosphatidate phosphatase LPIN1 (LPIN1, Q14693)

Metabolites
Coenzyme A; DG(22:0/14:0/0:0); Dihydroxyacetone phosphate; Docosanoyl-CoA; Glycerol 3-phosphate; Hydrogen Ion; LPA(22:0/0:0); NAD; NADH; Nervonoyl-CoA; PA(22:0/14:0); Phosphate; TG(22:0/14:0/24:1(15Z)); Tetradecanoyl-CoA; Water

References
PMID 18238778, PMID 21873652, PMID 16214399, PMID 8944226, PMID 24549054, PMID 7772607, PMID 14702039, PMID 17974005

Pathway: De Novo Triacylglycerol Biosynthesis TG(22:0/14:0/24:1(15Z)) (SMP0019487, PW020362)